Pentose phosphate pathway in Acinetobacter nectaris
Subsystem of 1219382.0 (lanl/friendlyNets), a genome-scale metabolic model of Acinetobacter nectaris. It holds 12 reactions and 11 genes.
The model file names no subsystems; reactions are grouped by the subsystem or pathway that their identifiers have in BiGG, VMH, KEGG or MetaCyc, so a group may be only a fragment of its pathway.

- ATP + D-Ribose -> ADP + H+ + ribose-5-phosphate in the cytosol. ATP:D-ribose 5-phosphotransferase (EC 2.7.1.15), encoded by MCF9045923.1.
- ribose-5-phosphate <-> D-Ribulose5-phosphate in the cytosol. D-ribose-5-phosphate aldose-ketose-isomerase (EC 5.3.1.6), encoded by MCF9045399.1.
- D-Ribulose5-phosphate <-> D-Xylulose5-phosphate in the cytosol. D-Ribulose-5-phosphate 3-epimerase (EC 5.1.3.1), encoded by MCF9047228.1.
- Glyceraldehyde3-phosphate + Sedoheptulose7-phosphate <-> ribose-5-phosphate + D-Xylulose5-phosphate in the cytosol. Sedoheptulose-7-phosphate:D-glyceraldehyde-3-phosphate glycolaldehyde transferase (EC 2.2.1.1), encoded by MCF9045351.1.
- ATP + ribose-5-phosphate <-> AMP + H+ + PRPP in the cytosol. ATP:D-ribose-5-phosphate diphosphotransferase (EC 2.7.6.1), encoded by MCF9045201.1.
- 6-phospho-D-glucono-1-5-lactone + H2O -> H+ + 6-Phospho-D-gluconate in the cytosol. 6-Phospho-D-glucono-1,5-lactone lactonohydrolase (EC 3.1.1.31), encoded by MCF9045994.1.
- 6-Phospho-D-gluconate -> H2O + 2-Keto-3-deoxy-6-phosphogluconate in the cytosol. 6-Phospho-D-gluconate hydro-lyase(2-dehydro-3-deoxy-6-phospho-D-gluconate-forming) (EC 4.2.1.12), encoded by MCF9046965.1.
- 2-Keto-3-deoxy-6-phosphogluconate <-> Pyruvate + Glyceraldehyde3-phosphate in the cytosol. 2-dehydro-3-deoxy-D-gluconate-6-phosphate D-glyceraldehyde-3-phosphate-lyase (EC 4.1.2.-, 4.1.2.14), encoded by MCF9046966.1.
- Sedoheptulose7-phosphate + Glyceraldehyde3-phosphate <-> D-fructose-6-phosphate + D-Erythrose4-phosphate in the cytosol. sedoheptulose-7-phosphate:D-glyceraldehyde-3-phosphate glyceronetransferase (EC 2.2.1.2), encoded by MCF9046040.1 or MCF9046634.1.
- 6-Phospho-D-gluconate -> 2-Dehydro-3-deoxy-D-galactonate 6-phosphate + H2O in the cytosol. 6-Phospho-D-gluconate hydro-lyase(2-dehydro-3-deoxy-6-phospho-D-gluconate-forming) (EC 4.2.1.12), encoded by MCF9046965.1.
- deoxyribose-5-phosphate + ADP + H+ <-> Thyminose + ATP in the cytosol. Deoxyribokinase (EC 2.7.1.15), encoded by MCF9045923.1.
- ATP + GLCN -> ADP + H+ + 6-Phospho-D-gluconate in the cytosol. ATP:D-Gluconate 6-phosphotransferase (EC 2.7.1.12), encoded by MCF9046967.1.

Genes: MCF9046966.1, MCF9045399.1, MCF9045923.1, MCF9046965.1, MCF9047228.1, MCF9045994.1, MCF9046040.1, MCF9046634.1, MCF9045201.1, MCF9045351.1, MCF9046967.1